SRR9205716.asm1 (Gibbons-Lab/2021_microbiome_course_data): Alternate Carbon Metabolism
Organism: an organism or community that the file does not name
132 reactions and 124 genes.
The model file names no subsystems; reactions are grouped by the subsystem or pathway that their identifiers have in BiGG, VMH, KEGG or MetaCyc, so a group may be only a fragment of its pathway.

- (S)-Propane-1,2-diol [extracellular space] ⇌ (S)-Propane-1,2-diol [cytosol]. S-Propane-1,2-diol facilitated transport, encoded by k141_77_58. MetaNetX MNXR94684.
- H+ + L-Lactaldehyde + NADH ⇌ (S)-Propane-1,2-diol + NAD+ in the cytosol. Lacaldehyde reductase (S-propane-1,2-diol forming) (EC 1.1.1.77), encoded by k141_99_31. Rhea 15933, 15934; KEGG R02258; MetaNetX MNXR95714.
- 3-Hydroxypropanal + H+ + NADPH ⇌ 1,3-Propanediol + NADP+ in the cytosol. 1,3-propanediol dehydrogenase, encoded by k141_79_90.
- 2-Dehydro-D-gluconate + H+ + NADH → D-Gluconate + NAD+ in the cytosol. 2-dehydro-D-gluconate reductase (NADH), encoded by k141_102_37. Rhea 27910, 27911; MetaNetX MNXR94783.
- D-Gluconate + NAD+ ⇌ 5-Dehydro-D-gluconate + H+ + NADH in the cytosol. 5-keto-D-gluconate 5-reductase, encoded by k141_35_55.
- 5-Dehydro-D-gluconate + H+ + NADPH → D-Gluconate + NADP+ in the cytosol. 5-dehydro-D-gluconate reductase (EC 1.1.1.69), encoded by k141_35_55. Rhea 23936, 23937; KEGG R01740; MetaNetX MNXR95065.
- ATP + D-Gluconate → 6-Phospho-D-gluconate + ADP + H+ in the cytosol. Gluconokinase (EC 2.7.1.12), encoded by k141_36_9. Rhea 19433, 19434; KEGG R01737; MetaNetX MNXR100390.
- 5-Dehydro-D-gluconate + H+ + NADH ⇌ L-Idonate + NAD+ in the cytosol. L-idonate 5-dehydrogenase (EC 1.1.1.264, 1.1.1.366), no gene assigned. Rhea 21172, 21173; KEGG R05683; MetaNetX MNXR100801.
- 2-Dehydro-D-gluconate + H+ + NADPH → D-Gluconate + NADP+ in the cytosol. 2-dehydro-D-gluconate reductase (NADPH) (EC 1.1.1.215), encoded by k141_102_37. Rhea 16653, 16654; KEGG R01739; MetaNetX MNXR94784.
- 1,4-alpha-D-glucan → Maltohexaose in the cytosol. Alpha-amylase, encoded by k141_77_44. MetaNetX MNXR95153.
- Maltose + Maltohexaose → D-Glucose + Maltoheptaose in the cytosol. Amylomaltase (maltohexaose) (EC 2.4.1.25), encoded by k141_122_22. MetaNetX MNXR95803.
- D-Glucose ⇌ D-Fructose in the cytosol. Xylose isomerase (EC 5.3.1.5), encoded by k141_126_146. Rhea 28546, 28547; KEGG R00307; MetaNetX MNXR105254.
- ATP + D-Fructose → ADP + D-Fructose 6-phosphate + H+ in the cytosol. Hexokinase (D-fructose:ATP) (EC 2.7.1.1, 2.7.1.4), encoded by k141_112_116 or k141_122_139 or k141_13_106 or k141_57_8 or k141_63_29. KEGG R00867; MetaNetX MNXR100614.
- D-Fructose 6-phosphate + H2O → D-Fructose + Phosphate in the cytosol. D-fructose 6-phosphate phosphatase, encoded by k141_77_36 or k141_99_448. MetaNetX MNXR99077.
- D-Mannose 6-phosphate ⇌ D-Fructose 6-phosphate in the cytosol. Mannose-6-phosphate isomerase (EC 5.3.1.8), encoded by k141_129_96 or k141_29_73 or k141_79_154. KEGG R01819; MetaNetX MNXR101382.
- H2O + Maltoheptaose → D-Glucose + Maltohexaose in the cytosol. Maltodextrin glucosidase (maltoheptaose) (EC 3.2.1.20), encoded by k141_13_371 or k141_77_44. MetaNetX MNXR101623.
- H2O + Maltohexaose → D-Glucose + Maltopentaose in the cytosol. Maltodextrin glucosidase (maltohexaose) (EC 3.2.1.20), encoded by k141_13_371 or k141_77_44. MetaNetX MNXR101622.
- Maltose + Maltopentaose → D-Glucose + Maltohexaose in the cytosol. Amylomaltase (maltopentaose) (EC 2.4.1.25), encoded by k141_122_22. MetaNetX MNXR95802.
- Maltohexaose + Phosphate ⇌ D-Glucose 1-phosphate + Maltopentaose in the cytosol. Maltodextrin phosphorylase (maltohexaose) (EC 2.4.1.1), encoded by k141_79_9. Rhea 29683, 29684; MetaNetX MNXR101633.
- Maltopentaose + Phosphate ⇌ D-Glucose 1-phosphate + Maltotetraose in the cytosol. Maltodextrin phosphorylase (maltopentaose) (EC 2.4.1.1), encoded by k141_79_9. Rhea 29647, 29648; MetaNetX MNXR101632.
- Maltoheptaose + Phosphate ⇌ D-Glucose 1-phosphate + Maltohexaose in the cytosol. Maltodextrin phosphorylase (maltoheptaose) (EC 2.4.1.1), encoded by k141_79_9. MetaNetX MNXR101634.
- D-Glucose 1-phosphate ⇌ D-Glucose 6-phosphate in the cytosol. Phosphoglucomutase (EC 5.4.2.2, 5.4.2.5, 5.4.2.8), encoded by k141_122_123 or k141_30_6 or k141_80_26 or k141_97_168 or k141_99_370. KEGG R08639; MetaNetX MNXR102548.
- D-Glucose 6-phosphate + UDPglucose → H+ + Alpha,alpha'-Trehalose 6-phosphate + UDP in the cytosol. Alpha,alpha-trehalose-phosphate synthase (UDP-forming) (EC 2.4.1.15), encoded by k141_72_18. Rhea 18889, 18890; KEGG R00836, R06043; MetaNetX MNXR143415.
- H2O + Alpha,alpha'-Trehalose 6-phosphate → D-Glucose 6-phosphate + D-Glucose in the cytosol. Trehalose-6-phosphate hydrolase (EC 3.2.1.122, 3.2.1.93), encoded by k141_129_72 or k141_99_102. Rhea 23008, 23009; KEGG R00837, R06113; MetaNetX MNXR104925.
- H2O + Alpha,alpha'-Trehalose 6-phosphate → Phosphate + Trehalose in the cytosol. Trehalose-phosphatase (EC 3.1.3.12), encoded by k141_72_18 or k141_99_137. Rhea 23420, 23421; KEGG R02778, R06228; MetaNetX MNXR104926.
- Trehalose ⇌ Maltose in the cytosol. Maltose trehalose isomerase (EC 5.4.99.16), encoded by k141_129_72. Rhea 15145, 15146; KEGG R01557, R06218; MetaNetX MNXR101757.
- Maltose + Maltotriose → D-Glucose + Maltotetraose in the cytosol. Amylomaltase (maltotriose) (EC 2.4.1.25), encoded by k141_122_22. MetaNetX MNXR95800.
- Maltose + Maltotetraose → D-Glucose + Maltopentaose in the cytosol. Amylomaltase (maltotetraose) (EC 2.4.1.25), encoded by k141_122_22. MetaNetX MNXR95801.
- H2O + Maltopentaose → D-Glucose + Maltotetraose in the cytosol. Maltodextrin glucosidase (maltopentaose) (EC 3.2.1.20, 3.2.1.74), encoded by k141_13_371 or k141_77_44. MetaNetX MNXR101621.
- H2O + Maltotetraose → D-Glucose + Maltotriose in the cytosol. Maltodextrin glucosidase (maltotetraose), encoded by k141_13_371 or k141_77_43 or k141_77_44. MetaNetX MNXR101620.
- H2O + Maltotriose → D-Glucose + Maltose in the cytosol. Maltodextrin glucosidase (maltotriose) (EC 3.2.1.20), encoded by k141_13_371 or k141_77_43 or k141_77_44 or k141_97_71. MetaNetX MNXR101619.
- N-acetylmuramate 6-phosphate + H2O → N-Acetyl-D-glucosamine 6-phosphate + D-Lactate in the cytosol. N-acetylmuramate 6-phosphate hydrolase (EC 4.2.1.126), encoded by k141_99_183. Rhea 26410, 26411; KEGG R08555; MetaNetX MNXR95273.
- N-Acetyl-D-glucosamine 6-phosphate + H2O → Acetate + D-Glucosamine 6-phosphate in the cytosol. N-acetylglucosamine-6-phosphate deacetylase (EC 3.5.1.25), encoded by k141_94_98 or k141_94_99 or k141_99_230. Rhea 22936, 22937; KEGG R02059; MetaNetX MNXR95528.
- D-Glucosamine 6-phosphate + H2O → D-Fructose 6-phosphate + Ammonium in the cytosol. Glucosamine-6-phosphate deaminase (EC 3.5.99.6), encoded by k141_97_14. KEGG R00765; MetaNetX MNXR99905.
- N-Acetyl-D-mannosamine 6-phosphate ⇌ N-Acetyl-D-glucosamine 6-phosphate in the cytosol. N-acetylmannosamine 6-phosphate epimerase (EC 5.1.3.9), no gene assigned. Rhea 25257, 25258; KEGG R02087; MetaNetX MNXR95804.
- N-Acetylneuraminate → N-Acetyl-D-mannosamine + Pyruvate in the cytosol. N-Acetylneuraminate lyase (EC 4.1.3.3), encoded by k141_53_140. Rhea 23296, 23297; KEGG R01811; MetaNetX MNXR95296.
- N-Acetyl-D-mannosamine + ATP → N-Acetyl-D-mannosamine 6-phosphate + ADP + H+ in the cytosol. N-acetyl-D-mannosamine kinase (EC 2.7.1.60), encoded by k141_13_432 or k141_63_29. Rhea 25253, 25254; KEGG R02705; MetaNetX MNXR95805.
- 2-Dehydro-3-deoxy-D-galactonate 6-phosphate ⇌ Glyceraldehyde 3-phosphate + Pyruvate in the cytosol. 2-dehydro-3-deoxy-6-phosphogalactonate aldolase (EC 4.1.2.21, 4.1.2.55), no gene assigned. Rhea 24464, 24465; KEGG R01064; MetaNetX MNXR97220.
- D-Tagatose 1,6-biphosphate ⇌ Dihydroxyacetone phosphate + Glyceraldehyde 3-phosphate in the cytosol. Tagatose-bisphosphate aldolase (EC 4.1.2.40), encoded by k141_129_39. Rhea 22948, 22949; KEGG R01069; MetaNetX MNXR104798.
- Dihydroxyacetone phosphate + H2O → Dihydroxyacetone + Phosphate in the cytosol. Alkaline phosphatase (EC 3.1.3.1, 3.1.3.2), encoded by k141_73_21 or k141_99_100. Rhea 51728, 51729; KEGG R01010; MetaNetX MNXR95764.
- Dihydroxyacetone + Phosphoenolpyruvate → Dihydroxyacetone phosphate + Pyruvate in the cytosol. Dihydroxyacetone phosphotransferase (EC 2.7.1.121), encoded by k141_79_255. Rhea 18381, 18382; KEGG R01012; MetaNetX MNXR97364.
- L-Fuculose 1-phosphate ⇌ Dihydroxyacetone phosphate + L-Lactaldehyde in the cytosol. L-fuculose 1-phosphate aldolase (EC 4.1.2.17), encoded by k141_29_83. Rhea 12933, 12934; KEGG R02262; MetaNetX MNXR99470.
- Glycerol 3-phosphate + NADP+ ⇌ Dihydroxyacetone phosphate + H+ + NADPH in the cytosol. Glycerol-3-phosphate dehydrogenase (NADP) (EC 1.1.1.94), encoded by k141_122_127. Rhea 11096, 11097; KEGG R00844; MetaNetX MNXR99877.
- L-Rhamnulose 1-phosphate ⇌ Dihydroxyacetone phosphate + L-Lactaldehyde in the cytosol. Rhamnulose-1-phosphate aldolase (EC 4.1.2.19), encoded by k141_99_32 or k141_99_35. Rhea 19689, 19690; KEGG R02263; MetaNetX MNXR104043.
- Methylisocitrate ⇌ Pyruvate + Succinate in the cytosol. Methylisocitrate lyase (EC 4.1.3.30), no gene assigned. Rhea 16809, 16810; KEGG R00409; MetaNetX MNXR101415.
- 3-Methylbutanoic acid + Succinyl-CoA ⇌ Isovaleryl-CoA + Succinate in the cytosol. 3-oxoacid CoA-transferase (Succinyl-CoA: 3-methylbutanoate), encoded by k141_35_94. MetaNetX MNXR102149.
- FAD + Isovaleryl-CoA ⇌ 3-Methylbut-2-enoyl-CoA + FADH2 in the cytosol. 3-Methylbutanoyl-CoA:(acceptor) 2,3-oxidoreductase (EC 1.3.8.4, 1.3.8.7, 1.3.99.10), no gene assigned. Rhea 12276, 12277; KEGG R04095; MetaNetX MNXR95318.
- Propanoyl-CoA + Succinate → Propionate (n-C3:0) + Succinyl-CoA in the cytosol. Propanoyl-CoA: succinate CoA-transferase (EC 2.8.3.1), encoded by k141_35_94. MetaNetX MNXR103103.
- ATP + CoA + Propionate (n-C3:0) → ADP + Phosphate + Propanoyl-CoA in the cytosol. Acetate-CoA ligase (ADP-forming) (EC 6.2.1.13), encoded by k141_99_43. MetaNetX MNXR95221.
- H2O + Oxaloacetate + Propanoyl-CoA → 2-Methylcitrate + CoA + H+ in the cytosol. 2-methylcitrate synthase (EC 2.3.3.5), encoded by k141_37_135. Rhea 23780, 23781; KEGG R00931; MetaNetX MNXR101417.
- 2-Methylcitrate → Cis-2-Methylaconitate + H2O in the cytosol. 2-methylcitrate dehydratase (EC 4.2.1.79), no gene assigned. Rhea 17725, 17726; KEGG R04424; MetaNetX MNXR101413.
- Cis-2-Methylaconitate + H2O ⇌ Methylisocitrate in the cytosol. 2-methylisocitrate dehydratase (EC 4.2.1.99), encoded by k141_37_137. Rhea 17941, 17942; KEGG R04425; MetaNetX MNXR101580.
- Phosphate + Propanoyl-CoA → CoA + Propanoyl phosphate in the cytosol. Phosphate acetyltransferase (EC 2.3.1.222, 2.3.1.8), encoded by k141_37_52 or k141_99_138. Rhea 28046, 28047; KEGG R00921; MetaNetX MNXR102416.
- ADP + Propanoyl phosphate ⇌ ATP + Propionate (n-C3:0) in the cytosol. Propionate kinase (EC 2.7.2.15), encoded by k141_99_137. MetaNetX MNXR95897.
- Succinyl-CoA → (S)-Methylmalonyl-CoA in the cytosol. Methylmalonyl-CoA mutase, encoded by k141_37_166. MetaNetX MNXR101660.
- H+ + (S)-Methylmalonyl-CoA → CO2 + Propanoyl-CoA in the cytosol. Methylmalonyl-CoA decarboxylase (EC 4.1.1.41, 4.1.1.9), encoded by k141_129_44. Rhea 21396, 21397; KEGG R00923; MetaNetX MNXR101656.
- (R)-Methylmalonyl-CoA ⇌ (S)-Methylmalonyl-CoA in the cytosol. Methylmalonyl-CoA epimerase (EC 5.1.99.1), encoded by k141_129_45. Rhea 20553, 20554; KEGG R02765; MetaNetX MNXR101657.
- Succinyl-CoA → (R)-Methylmalonyl-CoA in the cytosol. Methylmalonyl-CoA mutase (EC 5.4.99.2), encoded by k141_37_166 or (k141_37_166 and k141_37_167). Rhea 22888, 22889; KEGG R00833; MetaNetX MNXR101661.
- D-Glyceraldehyde + H+ + NADH ⇌ Glycerol + NAD+ in the cytosol. Alcohol dehydrogenase (glycerol) (EC 1.1.1.21, 1.1.1.72), encoded by k141_22_32 or k141_31_90 or k141_99_213 or k141_99_31. Rhea 30027, 30028; KEGG R01036; MetaNetX MNXR95709.
- ATP + Glycerol → ADP + Glycerol 3-phosphate + H+ in the cytosol. Glycerol kinase (EC 2.7.1.30), encoded by k141_36_9 or k141_79_20. Rhea 21644, 21645; KEGG R00847; MetaNetX MNXR100348.
- Glycerol 3-phosphate + H2O → Glycerol + Phosphate in the cytosol. Glycerol-3-phosphatase (EC 3.1.3.2, 3.1.3.21), encoded by k141_77_36. KEGG R00841; MetaNetX MNXR99894.
- Butanol + NAD+ ⇌ Butanal + H+ + NADH in the cytosol. Alcohol dehydrogenase (butanol) (EC 1.1.1.-), encoded by k141_99_31. Rhea 33199, 33200; KEGG R03544; MetaNetX MNXR95728.
- Butanal + H2O + NAD+ → Butyrate (n-C4:0) + 2 H+ + NADH in the cytosol. Aldehyde dehydrogenase (butanal, NAD), no gene assigned. MetaNetX MNXR95755.
- H2O + NADP+ + Propanal → 2 H+ + NADPH + Propionate (n-C3:0) in the cytosol. Aldehyde dehydrogenase (propanal, NADP), encoded by k141_79_90. MetaNetX MNXR95754.
- D-Altronate → 2-Dehydro-3-deoxy-D-gluconate + H2O in the cytosol. Altronate hydrolase (EC 4.2.1.7), encoded by k141_79_39. Rhea 15957, 15958; KEGG R01540; MetaNetX MNXR138045.
- 2-Dehydro-3-deoxy-D-gluconate + ATP → 2-Dehydro-3-deoxy-D-gluconate 6-phosphate + ADP + H+ in the cytosol. 2-dehydro-3-deoxygluconokinase (EC 2.7.1.178, 2.7.1.45), encoded by k141_79_41. Rhea 14797, 14798; KEGG R01541; MetaNetX MNXR138209.
- D Arabinose ⇌ D-Ribulose in the cytosol. L-fucose isomerase (EC 5.3.1.3), encoded by k141_79_22. Rhea 13849, 13850; KEGG R01577; MetaNetX MNXR95909.
- L-Arabinose ⇌ L-Ribulose in the cytosol. L-arabinose isomerase (EC 5.3.1.4, 5.3.1.5), encoded by k141_29_84. MetaNetX MNXR95922.
- ATP + L-Ribulose → ADP + H+ + L-Ribulose 5-phosphate in the cytosol. L-ribulokinase (L-ribulose) (EC 2.7.1.16), encoded by k141_126_147 or k141_29_85. Rhea 22072, 22073; KEGG R02439; MetaNetX MNXR103433.
- L-Ribulose 5-phosphate ⇌ D-Xylulose 5-phosphate in the cytosol. L-ribulose-phosphate 4-epimerase (EC 5.1.3.4), encoded by k141_29_83 or k141_97_172. Rhea 22368, 22369; KEGG R05850; MetaNetX MNXR103434.
- Cyclic diguanosine monophosphate + H2O → 5-Phosphoguanylyl(3->5)guanosine + H+ in the cytosol. 3,5-cyclic-nucleotide phosphodiesterase, encoded by k141_102_242 or k141_129_94 or k141_13_441 or k141_53_17 or k141_72_11. MetaNetX MNXR96524.
- 2,4-Dihydroxyhept-2-enedioate → Pyruvate + Succinic semialdehyde in the cytosol. 2,4-dihydroxyhept-2-ene-1,7-dioic acid aldolase (EC 4.1.2.52), no gene assigned. KEGG R01647; MetaNetX MNXR138233.
- 2,5-diketo-D-gluconate + H+ + NADPH → 2-Dehydro-L-gulonate + NADP+ in the cytosol. 2,5-diketo-D-gluconate reductase, encoded by k141_53_60 or k141_86_57. MetaNetX MNXR97489.
- 2-Dehydro-L-gulonate + H+ + NADH → D-Gluconate + NAD+ in the cytosol. 2-Dehydro-L-gulonate reductase to gluconate (NADH), encoded by k141_102_37. MetaNetX MNXR94785.
- 2-Dehydro-L-gulonate + H+ + NADPH → D-Gluconate + NADP+ in the cytosol. 2-Dehydro-L-gulonate reductase to gluconate (NADPH), encoded by k141_102_37. MetaNetX MNXR94786.
- 2-Dehydro-L-gulonate + H+ + NADH → L-Idonate + NAD+ in the cytosol. 2-dehydro-L-gulonate reductase (NADH), encoded by k141_102_37. MetaNetX MNXR94787.
- 2-Dehydro-L-gulonate + H+ + NADPH → L-Idonate + NADP+ in the cytosol. 2-dehydro-L-gulonate reductase (NADPH), encoded by k141_102_37. MetaNetX MNXR94788.
- 2,5-diketo-D-gluconate + H+ + NADH → 5-Dehydro-D-gluconate + NAD+ in the cytosol. 2,5-diketo-D-gluconate reductase (NADH), encoded by k141_102_37. Rhea 30103, 30104; MetaNetX MNXR97490.
- 2,5-diketo-D-gluconate + H+ + NADPH → 5-Dehydro-D-gluconate + NADP+ in the cytosol. 2,5-diketo-D-gluconate reductase (NADPH) (EC 1.1.1.215), encoded by k141_102_37. Rhea 27634, 27635; KEGG R08879; MetaNetX MNXR97491.
- ATP + Deoxyribose → 2-Deoxy-D-ribose 5-phosphate + ADP + H+ in the cytosol. Deoxyribokinase (EC 2.7.1.15), encoded by k141_13_106. KEGG R02750; MetaNetX MNXR97781.
- 2-Deoxy-D-ribose 5-phosphate → Acetaldehyde + Glyceraldehyde 3-phosphate in the cytosol. Deoxyribose-phosphate aldolase (EC 4.1.2.4), encoded by k141_35_7 or k141_36_7. Rhea 12821, 12822; KEGG R01066; MetaNetX MNXR97787.
- Acetaldehyde + H2O + NADP+ → Acetate + 2 H+ + NADPH in the cytosol. Aldehyde dehydrogenase (acetaldehyde, NADP) (EC 1.2.1.-, 1.2.1.4, 1.2.1.5), encoded by k141_29_31 or k141_53_89 or k141_79_90. Rhea 25298, 25299; KEGG R00711; MetaNetX MNXR95750.
- D-tartrate → H2O + Oxaloacetate in the cytosol. D(-)-tartrate dehydratase (EC 4.2.1.81), encoded by k141_88_82. Rhea 18289, 18290; KEGG R00340; MetaNetX MNXR97802.
- D-Fructose 1-phosphate + H2O → D-Fructose + Phosphate in the cytosol. D-fructose 1-phosphate phosphatase, encoded by k141_77_36 or k141_99_448.
- L-Fucose ⇌ L-fuculose in the cytosol. L-fucose isomerase (EC 5.3.1.3), encoded by k141_79_22. MetaNetX MNXR99468.
- ATP + L-fuculose → ADP + L-Fuculose 1-phosphate + H+ in the cytosol. L-fuculokinase (EC 2.7.1.51), no gene assigned. Rhea 12376, 12377; KEGG R03241; MetaNetX MNXR99469.
- H2O + Sucrose 6-phosphate → D-Fructose + D-Glucose 6-phosphate in the cytosol. Beta-fructofuranosidase (EC 3.2.1.26), encoded by k141_57_5. KEGG R03921; MetaNetX MNXR99590.
- D-Galactarate → 5-Dehydro-4-deoxy-D-glucarate + H2O in the cytosol. Galactarate dehydratase (EC 4.2.1.42), encoded by k141_77_40 or k141_79_39. Rhea 16005, 16006; KEGG R05608; MetaNetX MNXR99955.
- 5-Dehydro-4-deoxy-D-glucarate → 2-Hydroxy-3-oxopropanoate + Pyruvate in the cytosol. 5-dehydro-4-deoxyglucarate aldolase (EC 4.1.2.20), no gene assigned. Rhea 27726, 27727; KEGG R02754; MetaNetX MNXR100219.
- Hydroxypyruvate ⇌ 2-Hydroxy-3-oxopropanoate in the cytosol. Hydroxypyruvate isomerase (EC 5.3.1.22), no gene assigned. Rhea 11952, 11953; KEGG R01394; MetaNetX MNXR100692.
- D-Galactonate → 2-Dehydro-3-deoxy-D-galactonate + H2O in the cytosol. Galactonate dehydratase (EC 4.2.1.140, 4.2.1.6), no gene assigned. Rhea 18649, 18650; KEGG R03033; MetaNetX MNXR99957.
- 2-Dehydro-3-deoxy-D-galactonate + ATP → 2-Dehydro-3-deoxy-D-galactonate 6-phosphate + ADP + H+ in the cytosol. 2-dehydro-3-deoxygalactonokinase (EC 2.7.1.178, 2.7.1.58), no gene assigned. Rhea 16525, 16526; KEGG R03387; MetaNetX MNXR97213.
- Beta D-Galactose → D-Galactose in the periplasm. Aldose-1-epimerase (EC 5.1.3.3), encoded by k141_99_283. Rhea 28675, 28676; MetaNetX MNXR99987.
- H2O + Melibiose → D-Galactose + D-Glucose in the cytosol. A-galactosidase (melibiose) (EC 3.2.1.22), encoded by k141_13_371 or k141_35_147 or k141_86_72 or k141_99_377. MetaNetX MNXR138470.
- ATP + D-Galactose ⇌ ADP + Alpha-D-Galactose 1-phosphate + H+ in the cytosol. Galactokinase (EC 2.7.1.6), encoded by k141_29_76. Rhea 13553, 13554; KEGG R01092; MetaNetX MNXR99985.
- Galactitol 1-phosphate + NAD+ ⇌ H+ + NADH + D-Tagatose 6-phosphate in the cytosol. Galactitol-1-phosphate dehydrogenase (EC 1.1.1.251), encoded by k141_99_213. KEGG R05571; MetaNetX MNXR100275.
- ATP + D-Tagatose 6-phosphate → ADP + H+ + D-Tagatose 1,6-biphosphate in the cytosol. Phosphofructokinase (EC 2.7.1.11, 2.7.1.144, 2.7.1.56), encoded by k141_37_128 or k141_88_54 or k141_99_442. Rhea 12420, 12421; KEGG R03236; MetaNetX MNXR102509.
- D-Galacturonate ⇌ D-Tagaturonate in the cytosol. Glucuronate isomerase (D-galacturonate) (EC 5.3.1.12), encoded by k141_126_126. KEGG R01983; MetaNetX MNXR100469.
- D-Altronate + NAD+ ⇌ H+ + NADH + D-Tagaturonate in the cytosol. Tagaturonate reductase (EC 1.1.1.58), encoded by k141_126_124. Rhea 17813, 17814; KEGG R02555; MetaNetX MNXR104710.
- H+ + Hydroxypyruvate + NADH → (R)-Glycerate + NAD+ in the cytosol. Hydroxypyruvate reductase (NADH) (EC 1.1.1.26, 1.1.1.29, 1.1.1.81), encoded by k141_102_37 or k141_30_31 or k141_97_239 or k141_99_437. Rhea 17905, 17906; KEGG R01388; MetaNetX MNXR100325.
- H+ + Hydroxypyruvate + NADPH → (R)-Glycerate + NADP+ in the cytosol. Hydroxypyruvate reductase (NADPH) (EC 1.1.1.79, 1.1.1.81), encoded by k141_102_37 or k141_99_437. Rhea 18657, 18658; KEGG R01392; MetaNetX MNXR100336.
- H2O + Lactose → D-Galactose + D-Glucose in the cytosol. B-galactosidase (EC 3.2.1.108, 3.2.1.23), encoded by k141_104_36 or k141_129_109 or k141_13_69 or k141_40_6 or k141_93_28 or k141_99_257. Rhea 10076, 10077; KEGG R01100, R06114; MetaNetX MNXR101000.
- H2O + Lactose → D-Galactose + D-Glucose in the periplasm. B-galactosidase (EC 3.2.1.108, 3.2.1.23), encoded by k141_13_336 or k141_13_69 or k141_99_244. Rhea 10076, 10077; KEGG R01100, R06114; MetaNetX MNXR101000.
- L-Lyxose → L-Xylulose in the cytosol. Lyxose isomerase (EC 5.3.1.-), encoded by k141_99_34. KEGG R01906; MetaNetX MNXR138561.
- ATP + L-Xylulose → ADP + H+ + L-Xylulose 5-phosphate in the cytosol. L-xylulokinase (EC 2.7.1.53), no gene assigned. Rhea 18869, 18870; KEGG R01901; MetaNetX MNXR138925.
- L-Xylulose 5-phosphate → L-Ribulose 5-phosphate in the cytosol. L-xylulose 5-phosphate 3-epimerase (EC 5.-.-.-, 5.1.3.22), no gene assigned. Rhea 18497, 18498; KEGG R03244; MetaNetX MNXR105224.
- D-Malate + NAD+ → CO2 + NADH + Pyruvate in the cytosol. Malate decarboxylating oxidoreductase (decarboxylating) (EC 1.1.1.83), encoded by k141_81_6. Rhea 18365, 18366; KEGG R00215; MetaNetX MNXR101339.
- D-Mannonate + NAD+ ⇌ D-Fructuronate + H+ + NADH in the cytosol. Mannonate oxidoreductase (EC 1.1.1.57), encoded by k141_31_16. Rhea 15729, 15730; KEGG R02454; MetaNetX MNXR101389.
- D-Glucuronate ⇌ D-Fructuronate in the cytosol. Glucuronate isomerase (D-glucuronate) (EC 5.3.1.12), encoded by k141_126_126. Rhea 13049, 13050; KEGG R01482; MetaNetX MNXR100468.
- H2O + 1-O-methyl-Beta-D-glucuronate → D-Glucuronate + Methanol in the cytosol. 1-O-Methyl-Beta-D-glucuronidase, encoded by k141_13_151.
- Methanol + NAD+ ⇌ Formaldehyde + H+ + NADH in the cytosol. Alcohol dehydrogenase (methanol) (EC 1.1.1.244), encoded by k141_37_56 or k141_99_31. Rhea 19401, 19402; KEGG R00605; MetaNetX MNXR95708.
- D-Mannonate → 2-Dehydro-3-deoxy-D-gluconate + H2O in the cytosol. D-mannonate hydrolyase (EC 4.2.1.8), encoded by k141_53_88 or k141_86_19 or k141_86_53. Rhea 20097, 20098; KEGG R05606; MetaNetX MNXR138624.
- 2-Oxobutanoate + CoA → Formate + Propanoyl-CoA in the cytosol. 2-Oxobutanoate formate lyase (EC 2.3.1.54), encoded by k141_102_245 or k141_77_82 or (k141_77_81 and k141_77_82). Rhea 28054, 28055; KEGG R06987; MetaNetX MNXR102135.
- 2-Phosphoglycolate + H2O → Glycolate + Phosphate in the cytosol. Phosphoglycolate phosphatase (EC 3.1.3.18), encoded by k141_80_26 or k141_82_65 or k141_94_76. Rhea 14369, 14370; KEGG R01334; MetaNetX MNXR102543.
- D-Mannose 1-phosphate ⇌ D-Mannose 6-phosphate in the cytosol. Phosphomannomutase (EC 5.4.2.8), encoded by k141_30_6 or k141_97_168. Rhea 11140, 11141; KEGG R01818; MetaNetX MNXR101729.
- H2O + D-Mannose 6-phosphate → D-Mannose + Phosphate in the cytosol. Mannose 6-phosphate phosphatase, encoded by k141_77_36 or k141_99_448. Rhea 28554, 28555; MetaNetX MNXR101671.
- ATP + D-Mannose → ADP + H+ + D-Mannose 6-phosphate in the cytosol. Hexokinase (D-mannose:ATP) (EC 2.7.1.1, 2.7.1.7), encoded by k141_112_116 or k141_63_29. Rhea 11028, 11029; KEGG R01326; MetaNetX MNXR95795.
- H+ + D-Lactaldehyde + NADPH → (R)-Propane-1,2-diol + NADP+ in the cytosol. Propane-1,2-diol:NADP+ 1-oxidoreductase (EC 1.1.1), encoded by k141_86_57. MetaNetX MNXR103108.
- Alpha-D-Ribose 1-phosphate ⇌ Alpha-D-Ribose 5-phosphate in the cytosol. Phosphopentomutase (EC 5.4.2.2, 5.4.2.7), encoded by k141_30_6 or k141_97_168. MetaNetX MNXR103115.
- H2O + Alpha-D-Ribose 5-phosphate → Phosphate + D-Ribose in the cytosol. Ribose 5-phosphate phosphatase, encoded by k141_77_36 or k141_99_448. MetaNetX MNXR103410.
- ATP + D-Ribose → ADP + H+ + Alpha-D-Ribose 5-phosphate in the cytosol. Ribokinase (EC 2.7.1.15), encoded by k141_13_106. MetaNetX MNXR103431.
- L-Rhamnose ⇌ L-Rhamnulose in the cytosol. L-rhamnose isomerase (EC 5.3.1.14), encoded by k141_99_34. Rhea 23160, 23161; KEGG R02437; MetaNetX MNXR104038.
- ATP + L-Rhamnulose → ADP + H+ + L-Rhamnulose 1-phosphate in the cytosol. Rhamnulokinase (EC 2.7.1.5), encoded by k141_99_35. Rhea 20117, 20118; KEGG R03014; MetaNetX MNXR104039.
- H2O + Sucrose → D-Fructose + D-Glucose in the cytosol. Sucrose hydrolyzing enzyme (EC 2.4.1.10, 2.4.1.4, 2.4.1.9, 3.2.1.10, 3.2.1.20, 3.2.1.26, 3.2.1.48), encoded by k141_57_5 or k141_77_44. KEGG R00801, R06087; MetaNetX MNXR104638.
- UDPglucose ⇌ UDPgalactose in the cytosol. UDPglucose 4-epimerase (EC 5.1.3.2), encoded by k141_102_241 or k141_79_133 or k141_79_188 or k141_79_213 or k141_79_230. Rhea 22168, 22169; KEGG R00291; MetaNetX MNXR143428.
- H2O + UDP-D-glucuronate → D-Glucuronate 1-phosphate + 2 H+ + UMP in the periplasm. UDP-D-glucuronate pyrophosphohydrolase (periplasm), encoded by k141_13_435. Rhea 29559, 29560; MetaNetX MNXR105055.
- D-Glucuronate 1-phosphate + H2O → D-Glucuronate + Phosphate in the periplasm. Glucuronate 1-phosphate phosphatase (periplasm), no gene assigned. MetaNetX MNXR100480.
- FAD + Pentanoyl-CoA ⇌ FADH2 + Pent-2-enoyl-CoA in the cytosol. Acyl-CoA dehydrogenase (pentanoyl-CoA), encoded by k141_108_24. Rhea 43456, 43457; MetaNetX MNXR105196.
- D-Xylose ⇌ D-Xylulose in the cytosol. Xylose isomerase (EC 5.3.1.5), encoded by k141_126_146. Rhea 22816, 22817; KEGG R01432; MetaNetX MNXR105253.
- ATP + D-Xylulose → ADP + H+ + D-Xylulose 5-phosphate in the cytosol. Xylulokinase (EC 2.7.1.17), encoded by k141_126_147 or k141_29_85 or k141_36_9. Rhea 10964, 10965; KEGG R01639; MetaNetX MNXR105255.
- ATP + CoA + Phenylacetic acid → AMP + Phenylacetyl-CoA + Diphosphate in the cytosol. Phenylacetate-CoA ligase (EC 6.2.1.30), encoded by k141_79_167. Rhea 20956, 20957; KEGG R02539; MetaNetX MNXR102315.
- H2O + Phenylacetyl-CoA → CoA + H+ + Phenylacetic acid in the cytosol. Phenylacetyl-CoA thioesterase, no gene assigned.

Genes: k141_77_58, k141_79_90, k141_102_37, k141_35_55, k141_77_44, k141_99_43, k141_99_183, k141_53_140, k141_94_98, k141_94_99, k141_99_230, k141_37_56, k141_99_31, k141_22_32, k141_31_90, k141_99_213, k141_29_31, k141_53_89, k141_73_21, k141_99_100, k141_79_39, k141_122_22, k141_13_432, k141_63_29, k141_79_22, k141_29_84, k141_102_242, k141_129_94, k141_13_441, k141_53_17, k141_72_11, k141_79_41, k141_79_255, k141_53_60, k141_86_57, k141_13_106, k141_35_7, k141_36_7, k141_88_82, k141_77_36, k141_99_448, k141_29_83, k141_57_5, k141_122_127, k141_97_14, k141_77_40, k141_29_76, k141_99_283, k141_13_371, k141_35_147, k141_86_72, k141_99_377, k141_36_9, k141_79_20, k141_126_126, k141_112_116, k141_122_139, k141_57_8, k141_30_31, k141_97_239, k141_99_437, k141_104_36, k141_129_109, k141_13_69, k141_40_6, k141_93_28, k141_99_257, k141_13_336, k141_99_244, k141_99_34, k141_81_6, k141_129_96, k141_29_73, k141_79_154, k141_31_16, k141_37_135, k141_13_151, k141_37_137, k141_77_43, k141_97_71, k141_79_9, k141_129_44, k141_129_45, k141_37_166, k141_37_167, k141_53_88, k141_86_19, k141_86_53, k141_129_72, k141_102_245, k141_77_82, k141_77_81, k141_35_94, k141_79_167, k141_37_128, k141_88_54, k141_99_442, k141_80_26, k141_82_65, k141_94_76, k141_122_123, k141_30_6, k141_97_168, k141_99_370, k141_99_137, k141_37_52, k141_99_138, k141_126_147, k141_29_85, k141_97_172, k141_99_35, k141_99_32, k141_126_124, k141_129_39, k141_99_102, k141_72_18, k141_102_241, k141_79_133, k141_79_188, k141_79_213, k141_79_230, k141_13_435, k141_108_24, k141_126_146